One subsystem of 59310.49 (emmamglass/ProbioticsAndWomensHealth), a genome-scale metabolic model of Streptococcus macedonicus: 4 reactions and 5 genes.
The model file names no subsystems; reactions are grouped by the subsystem or pathway that their identifiers have in BiGG, VMH, KEGG or MetaCyc, so a group may be only a fragment of its pathway.
Identifiers like hcs:FF32_02025 are KEGG genes, often of other species, which seem to stand in for this genome's matching genes.

1. 4-Glutathionyl Cyclophosphamide Hydrolase, EC 2.5.1.18
   Aldophosphamide + GSH <=> 4-Glutathionyl cyclophosphamide + H2O  (cytosol)
   Genes: hcs:FF32_02025 or sar:SAR0971

2. 2-phenyl-1,3-propanediol monocarbamate:NAD+ oxidoreductase, EC 1.1.1.1
   2-Phenyl-1,3-propanediol monocarbamate + NAD <=> 3-Carbamoyl-2-phenylpropionaldehyde + NADH + H+  (cytosol)
   Genes: lpb:SH83_00360 or bans:BAPAT_3413 or lpj:JDM1_0090

3. 4-hydroxy-5-phenyltetrahydro-1,3-oxazin-2-one:NAD+ oxidoreductase, EC 1.1.1.1
   4-Hydroxy-5-phenyltetrahydro-1,3-oxazin-2-one + NAD => 5-Phenyl-1,3-oxazinane-2,4-dione + NADH + H+  (cytosol)
   Genes: lpb:SH83_00360 or bans:BAPAT_3413 or lpj:JDM1_0090

4. alcophosphamide:NAD+ oxidoreductase, EC 1.1.1.1
   NADH + H+ + Aldophosphamide <=> Alcophosphamide + NAD  (cytosol)
   Genes: lpb:SH83_00360 or bans:BAPAT_3413 or lpj:JDM1_0090

Subsystem: Drug metabolism - cytochrome P450